One subsystem of ec042 (PaulineGHG/aucomana), a genome-scale metabolic model of an organism or community that the file does not name: 8 reactions and 13 genes.

- a (6S)-5-formyltetrahydrofolate + ATP -> a 5,10-methenyltetrahydrofolate + ADP + phosphate in the cytosol. 5-Formyltetrahydrofolate cyclo-ligase (ADP-forming), encoded by EC042_3122.
- a 5,10-methenyltetrahydrofolate + H2O <-> H+ + an N10-formyltetrahydrofolate in the cytosol. bifunctional protein FolD [includes: methylenetetrahydrofolat dehydrogenase; methenyltetrahydrofolate cyclohydrolase], encoded by EC042_0572.
- a 5,10-methylenetetrahydrofolate + NADP+ <-> a 5,10-methenyltetrahydrofolate + NADPH in the cytosol. bifunctional protein FolD [includes: methylenetetrahydrofolat dehydrogenase; methenyltetrahydrofolate cyclohydrolase], encoded by EC042_0572.
- L-homocysteine + a 5-methyltetrahydrofolate -> L-methionine + a tetrahydrofolate in the cytosol. methionine synthase (5-methyltetrahydrofolate-homocysteine methyltransferase), encoded by (EC042_4381 and EC042_0756) or (EC042_4208).
- glycine + a tetrahydrofolate + NAD+ <-> a 5,10-methylenetetrahydrofolate + ammonium + CO2 + NADH in the cytosol. glycine cleavage system H protein, encoded by (EC042_3114) or (EC042_3116) or (EC042_3115).
- L-serine + a tetrahydrofolate <-> a 5,10-methylenetetrahydrofolate + glycine + H2O in the cytosol. serine hydroxymethyltransferase, encoded by EC042_2755.
- a 5,10-methylenetetrahydrofolate + dUMP -> dTMP + a 7,8-dihydrofolate in the cytosol. thymidylate synthase, encoded by (EC042_4226) or (EC042_3024).
- a 7,8-dihydrofolate + NADPH + H+ -> a tetrahydrofolate + NADP+ in the cytosol. dihydrofolate reductase, encoded by (EC042_1774) or (EC042_0050).

Subsystem: N10-formyl-tetrahydrofolate biosynthesis